Methionine and cysteine metabolism in Staphylococcus aureus subsp aureus 3989
Subsystem of AGORA2 Staphylococcus aureus subsp aureus 3989, a genome-scale metabolic model of Staphylococcus aureus subsp aureus 3989, version 2.01. It holds 19 reactions and 21 genes.

- 5 Methyltetrahydropteroyltri L glutamate + S-Adenosyl-L-homocysteine + H+ <=> S-Adenosyl-L-methionine + Tetrahydropteroyltri L glutamate in the cytosol. Methyltransferase (EC 2.1.1.-), encoded by B706_RS0105810. MetaNetX MNXR29256.
- S-Adenosyl-L-homocysteine + H2O <=> Adenine + S-Ribosyl-L-homocysteine in the cytosol. S-adenosylhomocysteine nucleosidase reversible (EC 3.2.2.9), encoded by B706_RS0110205 and B706_RS0110205. MetaNetX MNXR579.
- S-Ribosyl-L-homocysteine => 4,5-dihydroxy-2,3-pentanedione + L-homocysteine in the cytosol. S-ribosylhomocysteine cleavage enzyme (EC 4.4.1.21), encoded by B706_RS0106790. MetaNetX MNXR4623.
- L-homocysteine + L-serine => L-cystathionine + H2O in the cytosol. Cystathionine Beta-Synthase (EC 4.2.1.22), encoded by 1221453.3.1158_8.peg or 1221453.3.1324_5.peg. Rhea 10115; KEGG R01290; MetaNetX MNXR97019.
- L-cystathionine + H2O => 2-Oxobutanoate + L-cysteine + Ammonium in the cytosol. Cystathionine G-Lyase (EC 4.4.1.1), encoded by B706_RS0106310. Rhea 14008; KEGG R01001; MetaNetX MNXR97012.
- H2O + O-Succinyl-L-homoserine <=> 2-Oxobutanoate + H+ + Ammonium + Succinate in the cytosol. O-succinylhomoserine lyase (elimination), reversible (EC 4.2.99.9), encoded by B706_RS0105825. MetaNetX MNXR84197.
- L-cysteine + O-Succinyl-L-homoserine <=> L-cystathionine + H+ + Succinate in the cytosol. O-succinylhomoserine lyase reversible (EC 4.2.99.9), encoded by B706_RS0105825. MetaNetX MNXR15065.
- L-cystathionine + H2O => L-homocysteine + Ammonium + Pyruvate in the cytosol. cystathionine b-lyase (EC 4.4.1.8), encoded by 1221453.3.1066_18.peg. MetaNetX MNXR93712.
- 5-Methyltetrahydrofolate + L-homocysteine => H+ + L-methionine + 5,6,7,8-Tetrahydrofolate in the cytosol. Methionine Synthase (EC 2.1.1.13), no gene assigned. Rhea 11175; KEGG R00946; MetaNetX MNXR101481.
- ATP + H2O + L-methionine => S-Adenosyl-L-methionine + phosphate + Diphosphate in the cytosol. Methionine Adenosyltransferase (EC 2.5.1.6), encoded by B706_RS0113665. Rhea 21083; KEGG R00177; MetaNetX MNXR101407.
- L-Methionine Sulfoxide + Reduced thioredoxin <=> H2O + L-methionine + Oxidized thioredoxin in the cytosol. L-methionine-S-oxide reductase, reversible (EC 1.8.4.13, 1.8.4.14), encoded by B706_RS0108900 or B706_RS0110935. MetaNetX MNXR83306.
- O-Acetyl-L-serine + Reduced thioredoxin + thiosulfate(2-) <=> Acetate + L-cysteine + H+ + Sulfite + Oxidized thioredoxin in the cytosol. cysteine synthase (Thiosulfate) (EC 2.5.1.47), encoded by B706_RS0107210 or B706_RS0106935. MetaNetX MNXR82091.
- L-cysteine + H2O => Hydrogen sulfide + Ammonium + Pyruvate in the cytosol. Cysteine Desulfhydrase (EC 4.4.1.1), encoded by B706_RS0106310 or B706_RS0105820. MetaNetX MNXR82085.
- O-Acetyl-L-serine + Hydrogen sulfide => Acetate + L-cysteine + H+ in the cytosol. cysteine synthase (EC 2.5.1.47), encoded by 1221453.3.1158_8.peg or 1221453.3.1324_5.peg. MetaNetX MNXR30965.
- O-Acetyl-L-homoserine + L-cysteine => Acetate + L-cystathionine + H+ in the cytosol. O-Acetyl-L-homoserine succinate-lyase (adding cysteine) (EC 2.5.1.48), encoded by 1221453.3.1067.peg. MetaNetX MNXR79604.
- 5 Methyltetrahydropteroyltri L glutamate + L-homocysteine => L-methionine + Tetrahydropteroyltri L glutamate in the cytosol. 5 methyltetrahydropteroyltriglutamate homocysteine S methyltransferase (EC 2.1.1.14), encoded by 1221453.3.1064_18.peg. MetaNetX MNXR7613.
- Acetyl-CoA + L-homoserine <=> O-Acetyl-L-homoserine + CoA in the cytosol. homoserine O-trans-acetylase (EC 2.3.1.31), encoded by 1221453.3.2200.peg. MetaNetX MNXR3046.
- Acetyl-CoA + L-serine => O-Acetyl-L-serine + CoA in the cytosol. Serine acetyltransferase (EC 2.3.1.30), encoded by 1221453.3.1368_1.peg or 1221453.3.1601_3.peg. MetaNetX MNXR4808.
- L-serine => Ammonium + Pyruvate in the cytosol. L-Serine Ammonia-Lyase Ec:4.3.1.17, encoded by B706_RS0111670 and B706_RS0111665. MetaNetX MNXR84190.